Flagellar assembly - Pseudoalteromonas sp. NC201
KEGG pathway psen02040
Organism: Pseudoalteromonas sp. NC201 (Prokaryotes > Bacteria > other Gammaproteobacteria > Pseudoalteromonas)
The steps and any description are KEGG's general ones. This genome's genes are matched to them by orthology.
Class: Cellular Processes > Cell motility

[Genes]
fliE (PNC201_05915): Flagellar hook-basal body complex protein FliE [K02408]
fliF (PNC201_05920): Flagellar M-ring protein [K02409]
fliG (PNC201_05925): Flagellar motor switch protein FliG [K02410]
fliH (PNC201_05930): Flagellar assembly protein FliH [K02411]
fliI (PNC201_05935): Flagellum-specific ATP synthase [K02412; EC 7.4.2.8]
PNC201_05940: flagellar biosynthesis chaperone [K02413]
fliK (PNC201_05945): Flagellar hook-length control protein [K02414]
PNC201_14465: flagellar basal body-associated protein FliL-like protein [K02415]
PNC201_05950: flagellar basal body-associated protein FliL [K02415]
fliM (PNC201_05955): Flagellar motor switch protein FliM [K02416]
fliN (PNC201_05960): Flagellar motor switch protein FliN [K02417]
fliO (PNC201_05965): Flagellar protein FliO [K02418]
fliP (PNC201_05970): Flagellar biosynthetic protein FliP precursor [K02419]
fliQ (PNC201_05975): Flagellar biosynthetic protein FliQ [K02420]
fliR (PNC201_05980): Flagellar biosynthetic protein FliR [K02421]
flhA (PNC201_05990): Flagellar biosynthesis protein FlhA [K02400]
flhB (PNC201_05985): Flagellar biosynthetic protein FlhB [K02401]
PNC201_05680: flagellar basal body P-ring biosynthesis protein FlgA [K02386]
flgB (PNC201_05695): Flagellar basal body rod protein FlgB [K02387]
flgC (PNC201_05700): Flagellar basal-body rod protein FlgC [K02388]
flgD (PNC201_05705): Basal-body rod modification protein FlgD [K02389]
flgE (PNC201_05710): Flagellar hook protein FlgE [K02390]
flgF (PNC201_05715): Flagellar basal-body rod protein FlgF [K02391]
flgG (PNC201_05720): Flagellar basal-body rod protein FlgG [K02392]
flgH (PNC201_05725): Flagellar L-ring protein precursor [K02393]
flgI (PNC201_05730): Flagellar P-ring protein precursor [K02394]
flgJ (PNC201_05735): Peptidoglycan hydrolase FlgJ [K02395]
flgK (PNC201_05740): Flagellar hook-associated protein 1 [K02396]
flgL (PNC201_05745): Flagellar hook-associated protein 3 [K02397]
PNC201_05665: hypothetical protein [K09860]
PNC201_15245: Sel1 repeat protein [K21217]
yiaD1 (PNC201_06450): putative lipoprotein YiaD precursor [K21218]
flaD (PNC201_05750): Flagellin D [K02406]
fliC (PNC201_05755): A-type flagellin [K02406]
flaB (PNC201_05760): Flagellin B [K02406]
PNC201_05890: Flagellar filament 33 kDa core protein [K02406]
fliD (PNC201_05770): Flagellar hook-associated protein 2 [K02407]
fliS (PNC201_05775): Flagellar protein FliS [K02422]
pomA (PNC201_13310): Chemotaxis protein PomA [K02556]
motB (PNC201_13305): Motility protein B [K02557]
PNC201_05675: Anti-sigma-28 factor, FlgM [K02398]
PNC201_05670: FlgN protein [K02399]
rpoD (PNC201_15340): RNA polymerase sigma factor RpoD [K03086]
ntrC (PNC201_05895): Nitrogen assimilation regulatory protein [K10941]
rpoN (PNC201_01770): RNA polymerase sigma-54 factor [K03092]
zraR3 (PNC201_05910): Transcriptional regulatory protein ZraR [K10943]
fliA (PNC201_06005): RNA polymerase sigma factor FliA [K02405]
